# Pentose and glucuronate interconversions - Streptomyces sp. TN58
KEGG pathway sttn00040
Organism: Streptomyces sp. TN58 (Prokaryotes > Bacteria > Actinomycetota > Streptomyces)
Derived from the reference map by orthology, which does not show that the pathway is active here.
Class: Metabolism > Carbohydrate metabolism

Reactions:
  UDP-glucose <=> UDP-glucuronate. UDP-glucose + H2O + 2 NAD+ <=> UDP-glucuronate + 2 NADH + 2 H+ (R00286, EC 1.1.1.22). Catalysed by UDPglucose 6-dehydrogenase: BSL84_13155.
  D-Xylulose <=> D-Xylulose 5-phosphate. ATP + D-Xylulose <=> ADP + D-Xylulose 5-phosphate (R01639, EC 2.7.1.17). Catalysed by xylulokinase: BSL84_10845.
  D-Glucose 1-phosphate => UDP-glucose. UTP + D-Glucose 1-phosphate <=> Diphosphate + UDP-glucose (R00289, EC 2.7.7.9). Catalysed by UTP--glucose-1-phosphate uridylyltransferase: BSL84_13690.
  D-Ribulose 5-phosphate <=> D-Xylulose 5-phosphate (R01529, EC 5.1.3.1). Catalysed by ribulose-phosphate 3-epimerase: BSL84_06125.
